One subsystem of Staphylococcus_warneri (ChildrenGutMicrobialGEMs), a genome-scale metabolic model of Staphylococcus warneri: 11 reactions.

reaction | equation | compartment | EC | gene rule | PMID
ATP:pantothenate 4'-phosphotransferase | ATP + PAN <=> ADP + 4-phosphopantothenate | cytosol | 2.7.1.33 | - | -
phosphopantothenate-cysteine ligase | L-Cysteine + CTP + 4-phosphopantothenate => PPi + CMP + (R)-4'-Phosphopantothenoyl-L-cysteine | cytosol | 6.3.2.5 | - | -
N-[(R)-4'-Phosphopantothenoyl]-L-cysteine carboxy-lyase | H+ + (R)-4'-Phosphopantothenoyl-L-cysteine => CO2 + Phosphopantetheine | cytosol | 4.1.1.36 | - | -
ATP:pantetheine-4'-phosphate adenylyltransferase | ATP + Phosphopantetheine <=> PPi + Dephospho-CoA | cytosol | 2.7.7.3 | - | -
ATP:dephospho-CoA 3'-phosphotransferase | ATP + Dephospho-CoA => ADP + CoA | cytosol | 2.7.1.24 | - | -
4 Phosphopantothenate L cysteine ligase | ATP + L-Cysteine + 4-phosphopantothenate => AMP + PPi + (R)-4'-Phosphopantothenoyl-L-cysteine | cytosol | 6.3.2.5 | - | -
CoA:apo-[acyl-carrier-protein] pantetheinephosphotransferase | CoA + apo-ACP <=> ACP + Adenosine 3-5-bisphosphate | cytosol | 2.7.8.- | - | -
2,3-Dihydroxy-3-methylbutanoate:NADP+ oxidoreductase (isomerizing) | H+ + NADPH + ALCTT <=> NADP + 2,3-Dihydroxy-isovalerate | cytosol | 1.1.1.86 | - | -
2,3-Dihydroxy-3-methylbutanoate hydro-lyase | 2,3-Dihydroxy-isovalerate => H2O + 3-Methyl-2-oxobutanoate | cytosol | 4.2.1.9 | - | -
5,10-Methylenetetrahydrofolate:3-methyl-2-oxobutanoate | H2O + 3-Methyl-2-oxobutanoate + 5-10-Methylenetetrahydrofolate <=> Tetrahydrofolate + 2-Dehydropantoate | cytosol | 2.1.2.11 | - | -
Pantoate NADP 2 oxidoreductase | NADP + Pantoate <=> H+ + NADPH + 2-Dehydropantoate | cytosol | 1.1.1.169 | - | -

Subsystem: Pantothenate and CoA biosynthesis